Amino acids and related molecules in Veillonella seminalis ACS 216 V Col6b
Subsystem of EMBL GEMs Veillonella seminalis ACS 216 V Col6b, a genome-scale metabolic model of Veillonella seminalis ACS 216 V Col6b. It holds 9 reactions and 8 genes.
The model file names no subsystems; reactions are grouped by the subsystem or pathway that their identifiers have in BiGG, VMH, KEGG or MetaCyc, so a group may be only a fragment of its pathway.

1. Dihydroxy acid dehydratase  2 3 dihydroxy 3 methylpentanoate (DHAD3)
   (R)-2,3-Dihydroxy-3-methylpentanoate => H2O + R 2 Oxo 3 methylpentanoate  (cytosol)
   Genes: WP_006555348.1

2. Isoleucine dehydrogenase (ILEDHr), EC 1.4.1.20, 1.4.1.9
   H2O + L-Isoleucine + NAD+ <=> H+ + NADH + Ammonium + R 2 Oxo 3 methylpentanoate  (cytosol)

3. Imidazole glycerol 3 phosphate synthase (IG3PS_1), EC 2.4.2.-, 4.1.3.-, 4.3.2.
   L-Glutamine + 5-[(5-phospho-1-deoxyribulos-1-ylamino)methylideneamino]-1-(5-phosphoribosyl)imidazole-4-carboxamide => 5-Amino-1-(5-Phospho-D-ribosyl)imidazole-4-carboxamide + D-erythro-1-(Imidazol-4-yl)glycerol 3-phosphate + L-Glutamate + 2 H+  (cytosol)
   Genes: hisF

4. Imidazoleglycerol phosphate dehydratase (IGPDH_1), EC 4.2.1.19
   D-erythro-1-(Imidazol-4-yl)glycerol 3-phosphate + H+ => H2O + 3-(Imidazol-4-yl)-2-oxopropyl phosphate  (cytosol)
   Genes: WP_006555306.1

5. Histidinol phosphate transaminase (HSTPTr), EC 2.6.1.9
   L-Glutamate + 3-(Imidazol-4-yl)-2-oxopropyl phosphate => 2-Oxoglutarate + H+ + L-Histidinol phosphate  (cytosol)
   Genes: WP_006555307.1 or WP_006555312.1

6. Imidazolonepropionase (IZPN_1), EC 3.5.2, 3.5.2.7
   H2O + 4-Imidazolone-5-propanoate => N-Formimidoyl-L-glutamate  (cytosol)
   Genes: WP_006556515.1

7. Ornithine carbamoyltransferase (OCBT_1), EC 2.1.3.3
   Carbamoyl phosphate + L Ornithine <=> L-Citrulline + H+ + Phosphate  (cytosol)
   Genes: argF

8. Phosphoribosyl AMP cyclohydrolase (PRAMPC_1), EC 3.5.4.19
   H+ + H2O + 1-(5-Phosphoribosyl)-AMP => 1-(5-Phosphoribosyl)-5-[(5-phosphoribosylamino)methylideneamino]imidazole-4-carboxamide  (cytosol)
   Genes: WP_040770923.1

9. O succinylhomoserine lyase  methanethiol (SHSL3), EC 4.2.99.9
   O-Succinyl-L-homoserine + Methanethiol => H+ + L-Methionine + Succinate  (cytosol)